Th17_SpecificModel_matlab (HelikarLab/COMO): Transport, mitochondrial (part 2 of 3)
Organism: Homo sapiens
445 reactions and 40 genes.

119. Transport into the mitochondria (carnitine)
   6Z,9Z-Octadecadienoylcarnitine [cytoplasm] => 6Z,9Z-Octadecadienoylcarnitine [mitochondrion]

120. Transport into the mitochondria (carnitine)
   Alpha-Linolenyl Carnitine [cytoplasm] => Alpha-Linolenyl Carnitine [mitochondrion]

121. Transport of 11-octadecenoyl carnitine into the mitochondrial matrix
   11-Octadecenoyl Carnitine [cytoplasm] <=> 11-Octadecenoyl Carnitine [mitochondrion]
   Genes: SLC25A20

122. Transport of 3-Hydroxyoctadecadienoyl Coenzyme A from Mitochondria into Cytosol
   3-Hydroxyoctadecadienoyl Coenzyme A [mitochondrion] <=> 3-Hydroxyoctadecadienoyl Coenzyme A [cytoplasm]
   Genes: DBI
   Note: acyl coA binding protein is localized in cytosol, nucelus, golgi, E.R., mitochondrial inter memebrane space. In mitochondria its released when the integrity of the organelle is compromised. It has wide role in lipid metabolism, also acts as a coA transporter between different cellular compartments. can transport accumulated acyl coAs from cutosol into mitochondria for beta oxidation or into cytosol for either transport into other compartemnts or for elliciting signalling cascades.

123. Transport of Octadecenoyl Coenzyme A into Mitochondrial Matrix
   Octadecenoyl Carnitine (Hypothetical, Position Of Double Bond Unknown) [cytoplasm] <=> Octadecenoyl Carnitine (Hypothetical, Position Of Double Bond Unknown) [mitochondrion]
   Genes: SLC25A20

124. Transport into the mitochondria from cytosol (carnitine)
   O-Propanoylcarnitine [cytoplasm] => O-Propanoylcarnitine [mitochondrion]

125. R group transport into the mitochondria
   R Total 3 Carnitine [cytoplasm] <=> R Total 3 Carnitine [mitochondrion]
   Genes: SLC25A20

126. Transport into the mitochondria (carnitine)
   6Z,9Z,12Z,15Z-Octadecatetraenoylcarnitine [cytoplasm] => 6Z,9Z,12Z,15Z-Octadecatetraenoylcarnitine [mitochondrion]

127. Transport into the mitochondria (carnitine)
   9Z,12Z,15Z,18Z,21Z-Tetracosapentaenoylcarnitine [cytoplasm] => 9Z,12Z,15Z,18Z,21Z-Tetracosapentaenoylcarnitine [mitochondrion]

128. Transport into the mitochondria (carnitine)
   6Z,9Z,12Z,15Z,18Z-Tetracosapentaenoylcarnitine [cytoplasm] => 6Z,9Z,12Z,15Z,18Z-Tetracosapentaenoylcarnitine [mitochondrion]

129. Transport into the mitochondria (carnitine)
   9Z,12Z,15Z,18Z-Tetracosatetraenoylcarnitine [cytoplasm] => 9Z,12Z,15Z,18Z-Tetracosatetraenoylcarnitine [mitochondrion]

130. Transport into the mitochondria (carnitine)
   5Z,8Z,11Z,14Z,17Z-Eicosapentaenoylcarnitine [cytoplasm] => 5Z,8Z,11Z,14Z,17Z-Eicosapentaenoylcarnitine [mitochondrion]

131. 5-glutamyl-10FTHF transport, mitochondrial
   10-Formyltetrahydrofolate-[Glu](5) [mitochondrion] => 10-Formyltetrahydrofolate-[Glu](5) [cytoplasm]
   Note: mechanism is unknown IT

132. 6-glutamyl-10FTHF transport, mitochondrial
   10-Formyltetrahydrofolate-[Glu](6) [mitochondrion] => 10-Formyltetrahydrofolate-[Glu](6) [cytoplasm]
   Note: mechanism is unknown IT

133. 7-glutamyl-10FTHF transport, mitochondrial
   10-Formyltetrahydrofolate-[Glu](7) [mitochondrion] => 10-Formyltetrahydrofolate-[Glu](7) [cytoplasm]
   Note: mechanism is unknown IT

134. 10-Formyltetrahydrofolate mitochondrial transport via diffusion
   10-Formyltetrahydrofolate [cytoplasm] <=> 10-Formyltetrahydrofolate [mitochondrion]

135. 11-deoxycortisol intracellular transport
   11-Deoxycortisol [cytoplasm] <=> 11-Deoxycortisol [mitochondrion]
   Note: unknown mechanism NJ

136. 11-deoxycorticosterone intracellular transport
   11-Deoxycorticosterone [cytoplasm] <=> 11-Deoxycorticosterone [mitochondrion]
   Note: unknown mechanism NJ

137. 1A25HVITD2tm
   1-Alpha,25-Dihydroxyvitamin D2 [mitochondrion] <=> 1-Alpha,25-Dihydroxyvitamin D2 [cytoplasm]

138. 24,25-Dihydroxyvitamin D2 transport from mitochondria
   24R,25-Dihyoxyvitamin D2 [mitochondrion] => 24R,25-Dihyoxyvitamin D2 [cytoplasm]

139. 24,25-Dihydroxyvitamin D3 transport from mitochondria
   (24R)-24,25-Dihydroxycalciol [mitochondrion] => (24R)-24,25-Dihydroxycalciol [cytoplasm]

140. 25-hydroxyvitamin D2 transport in mitochondria
   25-Hydroxyvitamin D2 [cytoplasm] => 25-Hydroxyvitamin D2 [mitochondrion]

141. 25-hydroxyvitamin D3 transport in mitochondria
   Calcidiol [cytoplasm] => Calcidiol [mitochondrion]

142. Transport of 2-Methyl-3-Hydroxy-Butyrate, Mitochondrial
   2-Methyl-3-Hydroxy-Butyrate [mitochondrion] => 2-Methyl-3-Hydroxy-Butyrate [cytoplasm]
   Note: no evidence found for such a reaction, difussion is assumed, as detected in urine (HMDB00354).

143. Transport of 2-Methyl-3-Oxo-Valerate, Mitochondrial
   2-Methyl-3-Oxo-Valerate [mitochondrion] => 2-Methyl-3-Oxo-Valerate [cytoplasm]
   Note: no evidence found for such a reaction, difussion is assumed, as detected in urine (HMDB00408).

144. Transport of 2-Methyl-3-Oxopropanoate, Mitochondrial
   2-Methyl-3-Oxopropanoate [cytoplasm] => 2-Methyl-3-Oxopropanoate [mitochondrion]
   Note: taken from adipocyte model

145. Transport of 3-(4-Hydroxyphenyl)Lactate, Mitochondrial
   3-(4-Hydroxyphenyl)Lactate [cytoplasm] + H+ [cytoplasm] <=> 3-(4-Hydroxyphenyl)Lactate [mitochondrion] + H+ [mitochondrion]

146. Transport of 3aib D into mitochondria
   D-3-Amino-Isobutanoate [cytoplasm] <=> D-3-Amino-Isobutanoate [mitochondrion]

147. 3AIBtmi
   (S)-3-Aminoisobutyric Acid [mitochondrion] => (S)-3-Aminoisobutyric Acid [cytoplasm]
   Genes: ABAT

148. Transport of 3-Hydroxy-Isovalerate, Mitochondrial
   3-Hydroxyisovaleric Acid [mitochondrion] => 3-Hydroxyisovaleric Acid [cytoplasm]
   Note: no evidence found for such reaction, but detected in blood, urine, feces, and csf (HMDB00754)

149. Transport of 3-Hydroxy-Isobutyrate, Mitochondrial
   3-Hydroxy-2-Methylpropanoate [mitochondrion] => 3-Hydroxy-2-Methylpropanoate [cytoplasm]
   Note: no evidence found for such a reaction, difussion is assumed, as detected in blood, csf, urine, and saliva (HMDB00023).

150. Transport of 3-Hydroxypropionate, Mitochondrial
   3-Hydroxypropionate [cytoplasm] <=> 3-Hydroxypropionate [mitochondrion]

151. Transport of 3-Methyl-Glutaconate, Mitochondrial
   3-Methyl-Glutaconate [mitochondrion] => 3-Methyl-Glutaconate [cytoplasm]
   Note: no evidence found for such a reaction, difussion is assumed, as detected in urine (HMDB00522).

152. 3-methyl-2-oxobutanoate mitochondrial transport via proton symport
   3-Methyl-2-Oxobutanoate [cytoplasm] + H+ [cytoplasm] => 3-Methyl-2-Oxobutanoate [mitochondrion] + H+ [mitochondrion]

153. 3-Methyl-2-oxopentanoate mitochondrial transport via proton symport
   3-Methyl-2-Oxopentanoate [cytoplasm] + H+ [cytoplasm] => 3-Methyl-2-Oxopentanoate [mitochondrion] + H+ [mitochondrion]

154. Transport of 3-Hydroxy-Glutarate, Mitochondrial
   3-Hydroxy-Glutarate [mitochondrion] => 3-Hydroxy-Glutarate [cytoplasm]
   Note: no evidence found for such reaction, but detected in urine (HMDB00428)

155. 4 aminobutanoate mitochondrial transport via diffusion
   4-Aminobutanoate [cytoplasm] <=> 4-Aminobutanoate [mitochondrion]

156. 4 Hydroxybenzoate mitochondrial transport
   4-Hydroxybenzoate [mitochondrion] <=> 4-Hydroxybenzoate [cytoplasm]
   Note: No evidence found for such reaction, so diffusion assumed.

157. 4-methyl-2-oxopentanoate mitochondrial transport  via proton symport
   4-Methyl-2-Oxopentanoate [cytoplasm] + H+ [cytoplasm] => 4-Methyl-2-Oxopentanoate [mitochondrion] + H+ [mitochondrion]

158. 4-methylpentanal transport (mitochondria)
   4-Methylpentanal [cytoplasm] <=> 4-Methylpentanal [mitochondrion]

159. Transport of 4-Hydroxy-Butyrate, Mitochondrial
   4-Hydroxy-Butyrate [mitochondrion] => 4-Hydroxy-Butyrate [cytoplasm]
   Note: no evidence found for such reaction, but detected in urine (HMDB00710)

160. 5-glutamyl-THF transport,m mitochondrial
   Pentaglutamyl Folate (Thf) [mitochondrion] => Pentaglutamyl Folate (Thf) [cytoplasm]
   Note: unknown mechanism. IT

161. 6-glutamyl-DHF transport,m mitochondrial
   Hexaglutamyl Folate (Dhf) [mitochondrion] => Hexaglutamyl Folate (Dhf) [cytoplasm]
   Note: unknown mechanism. IT

162. 6-glutamyl-THF transport,m mitochondrial
   Hexaglutamyl Folate (Thf) [mitochondrion] => Hexaglutamyl Folate (Thf) [cytoplasm]
   Note: unknown mechanism. IT

163. 7-glutamyl-DHF transport,m mitochondrial
   Heptaglutamyl Folate (Dhf) [mitochondrion] => Heptaglutamyl Folate (Dhf) [cytoplasm]
   Note: unknown mechanism. IT

164. 7-glutamyl-THF transport,m mitochondrial
   Heptaglutamyl Folate (Thf) [mitochondrion] => Heptaglutamyl Folate (Thf) [cytoplasm]
   Note: unknown mechanism. IT

165. Aminoacetone transport (mitochondrial)
   Ammonioacetone [mitochondrion] => Ammonioacetone [cytoplasm]

166. Acetoacetate mitochondrial transport via H+ symport
   Acetoacetate [cytoplasm] + H+ [cytoplasm] <=> Acetoacetate [mitochondrion] + H+ [mitochondrion]
   Genes: SLC16A1
   Note: IT, TDV changed name from "tm2" to "t2m" - NCD

167. Active transport
   Acetoacetate [cytoplasm] + Pyruvate [mitochondrion] <=> Acetoacetate [mitochondrion] + Pyruvate [cytoplasm]
   Note: CONFIDENCE_LEVEL: 0

168. Pyruvate mitochondrial transport via proton symport
   H+ [cytoplasm] + Pyruvate [cytoplasm] => H+ [mitochondrion] + Pyruvate [mitochondrion]
   Genes: SLC16A1
   Note: IF changed name from "tm" to "t2m" - NCD

169. Acetaldehyde mitochondrial diffusion
   Acetaldehyde [mitochondrion] <=> Acetaldehyde [cytoplasm]

170. Acetone mitochondrial transport via proton symport
   Acetone [cytoplasm] + H+ [cytoplasm] <=> Acetone [mitochondrion] + H+ [mitochondrion]
   Genes: SLC16A1

171. Free Diffusion
   Acetone [mitochondrion] => Acetone [extracellular]

172. Transport of N-Acetyl-L-Glutamate, Mitochondrial
   N-Acetyl-L-Glutamate [cytoplasm] <=> N-Acetyl-L-Glutamate [mitochondrion]

173. Intra-Cellular Transport of Acetyl-Glycine
   Acetyl-Glycine [mitochondrion] <=> Acetyl-Glycine [cytoplasm]
   Note: diffusion of acetylglycine for secretion into blood

174. Transport of Acetyl Homoserine, Intracellular
   Acetylhomoserine [mitochondrion] <=> Acetylhomoserine [cytoplasm]
   Note: no evidence for such reaction, diffusion is assumed.

175. Transport of Acetyl Isoleucine, Intracellular
   Acetyl Isoleucine (Chemspider Id: 9964364) [mitochondrion] <=> Acetyl Isoleucine (Chemspider Id: 9964364) [cytoplasm]
   Note: no evidence for such reaction, diffusion is assumed.

176. Transport of Acetyl Leucine, Intracellular
   N-Acetylleucine [mitochondrion] <=> N-Acetylleucine [cytoplasm]
   Note: no evidence for such reaction, diffusion is assumed.

177. Acetate mitochondrial transport via proton symport
   Acetate [cytoplasm] + H+ [cytoplasm] <=> Acetate [mitochondrion] + H+ [mitochondrion]

178. Intra-Cellular Transport of Acetyl-Threonine
   Acetyl-Threonine [mitochondrion] <=> Acetyl-Threonine [cytoplasm]
   Note: diffusion of acetyl-threonine for secretion into blood

179. Transport of N-Acetyl-Tyrosine into Cytosol
   N-Acetyl-Tyrosine [mitochondrion] => N-Acetyl-Tyrosine [cytoplasm]
   Note: N-acetyl-tyrosine is a urinary biomarker for IEMs

180. AGRMtm
   Agmatine [mitochondrion] <=> Agmatine [cytoplasm]
   Note: Moreover,  the  experiment  clearly  documents  that  ag-matine transport also works from inside to outside the cell. The  transport  mechanism  was  independent  of  Na+. However, from our point of view, the agmatinetransport  mechanism  in  rat  brain  may  well  correspond  toeither OCT2 or EMT

181. AHCYStd
   S-Adenosyl-L-Homocysteine [mitochondrion] <=> S-Adenosyl-L-Homocysteine [cytoplasm]

182. Aldosterone intracellular transport
   Aldosterone [cytoplasm] <=> Aldosterone [mitochondrion]
   Note: specific mechanism not known NJ

183. AMETtd
   S-Adenosyl-L-Methionine [cytoplasm] <=> S-Adenosyl-L-Methionine [mitochondrion]

184. Arginine mitochondrial transport via ornithine carrier
   L-Arginine [cytoplasm] + H+ [mitochondrion] <=> L-Arginine [mitochondrion] + H+ [cytoplasm]
   Genes: SLC25A2 or SLC25A15

185. L-asparagine transport, mitochondrial
   L-Asparagine [cytoplasm] => L-Asparagine [mitochondrion]

186. ADP/ATP transporter, mitochondrial, EC 3.6.3.14
   ADP [cytoplasm] + ATP [mitochondrion] => ADP [mitochondrion] + ATP [cytoplasm]
   Genes: SLC25A4 or SLC25A6 or SLC25A5

187. Beta-alanine transport, mitochondria
   Beta-Alanine [cytoplasm] <=> Beta-Alanine [mitochondrion]

188. Intracellular Transport for Benzoyl-Glycine
   N-Benzoylglycinate [mitochondrion] <=> N-Benzoylglycinate [cytoplasm]
   Note: No evidence found for such reaction, added for resolving deadend

189. (R)-3-Hydroxybutanoate mitochondrial transport via H+ symport
   (R)-3-Hydroxybutyrate [cytoplasm] + H+ [cytoplasm] <=> (R)-3-Hydroxybutyrate [mitochondrion] + H+ [mitochondrion]

190. Biotin reversible transport via proton symport, mitochondria
   Biotin [cytoplasm] + H+ [cytoplasm] <=> Biotin [mitochondrion] + H+ [mitochondrion]
   Genes: SLC16A1

191. Butyrate mitochondrial transport via proton symport, reversible
   Butyrate [cytoplasm] + H+ [cytoplasm] <=> Butyrate [mitochondrion] + H+ [mitochondrion]
   Genes: SLC16A1

192. Intracellular Transport of Benzoate
   Benzoate [cytoplasm] <=> Benzoate [mitochondrion]
   Note: No evidence found for such reaction, added for resolving deadend

193. Transport of N-Acetylmethionine, Intracellular
   N-Acetylmethionine [cytoplasm] <=> N-Acetylmethionine [mitochondrion]
   Note: Transport of N-acetylaspartate via murine sodium/dicarboxylate cotransporter NaDC3 and expression of this transporter and aspartoacylase II in ocular tissues in mouse. IT: I changed the intracellular transport to diffusion only as Na1[m] does not exist yet in the model

194. Transport of Prostaglandin A2, Intracellular
   Prostaglandin-A2 [mitochondrion] <=> Prostaglandin-A2 [cytoplasm]
   Note: no evidence for such reaction,diffusion is assumed.

195. Cob(II)alamine transport, mitochondrial
   Cob(Ii)Alamin [cytoplasm] => Cob(Ii)Alamin [mitochondrion]
   Genes: MMAA

196. Intracellular transport
   Cytidine-5'-Diphosphate-Diacylglycerol [cytoplasm] <=> Cytidine-5'-Diphosphate-Diacylglycerol [mitochondrion]
   Note: unknown mechanism, presumed diffusion NJ

197. 3-Methyl-Crotonyl-Glycine Transport, Mitochondrial
   3-Methylcrotonoylglycine [mitochondrion] => 3-Methylcrotonoylglycine [cytoplasm]

198. Transport of 3-Methoxy-Tyrosine into Mitochondrial
   3-O-Methyldopa [cytoplasm] => 3-O-Methyldopa [mitochondrion]
   Note: Aromatic l-aminoacid decarboxylase (AADC) deficiency is a neurotransmitter defect leading to a combined deficiency of catecholamines and serotonin. Patients are usually detected in infancy due to developmental delay, hypotonia, and extrapyramidal movements. Diagnosis is based on an abnormal neurotransmitter metabolite profile in CSF and reduced AADC activity in plasma. An elevation of vanillactic acid (VLA) has been described as the only abnormality detected in organic acid analysis (OA) of urine. We report a patient who presented in the neonatal period with lethargy, hypotonia, metabolic acid

199. Isovalerylglycine Transport, Mitochondrial
   Isovalerylglycine [mitochondrion] => Isovalerylglycine [cytoplasm]

200. 2-Methylbutyrylglycine Transport, Mitochondrial
   2-Methylbutyrylglycine [mitochondrion] => 2-Methylbutyrylglycine [cytoplasm]
   Note: Normal human urine contains small amounts (less than 4 mg/g of creatinine) of 2-ethylhydracrylic acid, formed, we believe, by a previously undisclosed endogenous catabolic pathway for the oxidation of a newly described series of R metabolites of isoleucine. 2. Urinary excretion of 2-ethylhydracrylic acid is variably increased in defects of isoleucine oxidation at distal steps in the catabolic pathway (3-oxoacyl-CoA thiolase deficiency and methylmalonyl-CoA mutase deficiency) and is diminished when proximal steps of the oxidative pathway are blocked as in branched-chain oxo acid decarboxylase d

201. Choline transport via diffusion (cytosol to mitochondria)
   Choline [cytoplasm] <=> Choline [mitochondrion]

202. Cholesterol intracellular transport
   Cholesterol [lysosome] <=> Cholesterol [mitochondrion]
   Genes: STARD3
   Evidence: PMID 12770731
   Note: specific mechanism not known, proton dependence for trans-mit transport has been suggested, however directionality and stoichiometry has not yet been elucidated. see PMID: 12770731 and others NJ. NS: transport from lysozyme to mitochondria?

203. Cholesterol intracellular transport
   Cholesterol [endoplasmic_reticulum] <=> Cholesterol [mitochondrion]
   Evidence: PMID 12770731
   Note: specific mechanism not known, proton dependence for trans-mit transport has been suggested, however directionality and stoichiometry has not yet been elucidated. see PMID: 12770731 and others NJ

204. Cholesterol intracellular transport
   Cholesterol [cytoplasm] <=> Cholesterol [mitochondrion]
   Evidence: PMID 12770731
   Note: specific mechanism not known, proton dependence for trans-mit transport has been suggested, however directionality and stoichiometry has not yet been elucidated. see PMID: 12770731 and others NJ

205. CO2 transport  diffusion   mitochondrial
   CO2 [cytoplasm] <=> CO2 [mitochondrion]

206. COAtm
   CoA [cytoplasm] <=> CoA [mitochondrion]
   Genes: SLC25A16
   Note: TV May not a "real" transporter, use in heart mitochondria model only

207. Cortisol intracellular transport
   Cortisol [cytoplasm] <=> Cortisol [mitochondrion]
   Note: unknown mechanism NJ

208. Corticosterone intracellular transport
   Corticosterone [cytoplasm] <=> Corticosterone [mitochondrion]
   Note: unknown mechanism NJ

209. Cyanide transport via diffusion (mitochondrial)
   Hydrogen Cyanide [cytoplasm] <=> Hydrogen Cyanide [mitochondrion]
   Note: assumed to be readily diffusible  MM

210. D lactate transport  mitochondrial
   H+ [cytoplasm] + (R)-Lactate [cytoplasm] <=> H+ [mitochondrion] + (R)-Lactate [mitochondrion]
   Genes: SLC16A1

211. DATPtm
   Deoxyadenosine Triphosphate [cytoplasm] => Deoxyadenosine Triphosphate [mitochondrion]

212. DCMPtm
   Deoxycytidylic Acid [mitochondrion] <=> Deoxycytidylic Acid [cytoplasm]

213. DCTPtm
   Deoxycytidine-5'-Triphosphate [cytoplasm] => Deoxycytidine-5'-Triphosphate [mitochondrion]

214. Lipid, flip-flop intracellular transport
   All Trans Decaprenyl Diphosphate [cytoplasm] <=> All Trans Decaprenyl Diphosphate [mitochondrion]
   Evidence: PMID 12840657
   Note: ubiquinone precursor, transport by "diffusion" -> actually beleived to be flip-flop mechanism (PMID: 12840657). NJ

215. Deoyguanosine transport in mitochondria
   Deoxyguanosine [cytoplasm] <=> Deoxyguanosine [mitochondrion]

216. Deoxynucleotide carrier (dgtp), mitochondrial
   Deoxyguanosine-5'-Triphosphate [cytoplasm] => Deoxyguanosine-5'-Triphosphate [mitochondrion]

217. DHAPtc
   Dihydroxyacetone Phosphate [mitochondrion] => Dihydroxyacetone Phosphate [cytoplasm]

218. Dihydrofolate reversible mitochondrial transport
   7,8-Dihydrofolate [cytoplasm] <=> 7,8-Dihydrofolate [mitochondrion]

219. Dimethylglycine transport via diffusion (cytosol to mitochondria)
   N,N-Dimethylglycine [cytoplasm] <=> N,N-Dimethylglycine [mitochondrion]

220. DATP transport via ADP antiport
   ADP [mitochondrion] + Deoxyadenosine Triphosphate [cytoplasm] => ADP [cytoplasm] + Deoxyadenosine Triphosphate [mitochondrion]
   Genes: SLC25A19

221. DATP transport via ATP antiport
   ATP [mitochondrion] + Deoxyadenosine Triphosphate [cytoplasm] => ATP [cytoplasm] + Deoxyadenosine Triphosphate [mitochondrion]
   Genes: SLC25A19

222. DUTP transport via ADP antiport
   ADP [mitochondrion] + Deoxyuridine-5'-Triphosphate [cytoplasm] => ADP [cytoplasm] + Deoxyuridine-5'-Triphosphate [mitochondrion]
   Genes: SLC25A19

223. DUTP transport via ATP antiport
   ATP [mitochondrion] + Deoxyuridine-5'-Triphosphate [cytoplasm] => ATP [cytoplasm] + Deoxyuridine-5'-Triphosphate [mitochondrion]
   Genes: SLC25A19

224. DTTP transport via ATP antiport
   ATP [mitochondrion] + Deoxythymidine-5'-Triphosphate [cytoplasm] => ATP [cytoplasm] + Deoxythymidine-5'-Triphosphate [mitochondrion]
   Genes: SLC25A19

225. DTTP transport via ADP antiport
   ADP [mitochondrion] + Deoxythymidine-5'-Triphosphate [cytoplasm] => ADP [cytoplasm] + Deoxythymidine-5'-Triphosphate [mitochondrion]
   Genes: SLC25A19

226. DCTP transport via ADP antiport
   ADP [mitochondrion] + Deoxycytidine-5'-Triphosphate [cytoplasm] => ADP [cytoplasm] + Deoxycytidine-5'-Triphosphate [mitochondrion]
   Genes: SLC25A19

227. DCTP transport via ATP antiport
   ATP [mitochondrion] + Deoxycytidine-5'-Triphosphate [cytoplasm] => ATP [cytoplasm] + Deoxycytidine-5'-Triphosphate [mitochondrion]
   Genes: SLC25A19

228. DGTP transport via ATP antiport
   ATP [mitochondrion] + Deoxyguanosine-5'-Triphosphate [cytoplasm] => ATP [cytoplasm] + Deoxyguanosine-5'-Triphosphate [mitochondrion]
   Genes: SLC25A19

229. DGTP transport via ADP antiport
   ADP [mitochondrion] + Deoxyguanosine-5'-Triphosphate [cytoplasm] => ADP [cytoplasm] + Deoxyguanosine-5'-Triphosphate [mitochondrion]
   Genes: SLC25A19

230. DTTPtm
   Deoxythymidine-5'-Triphosphate [cytoplasm] => Deoxythymidine-5'-Triphosphate [mitochondrion]

231. Formaldehyde transport via diffusion (mitochondrial)
   Formaldehyde [mitochondrion] <=> Formaldehyde [cytoplasm]

232. Iron (II) transport
   Iron (Fe2+) [cytoplasm] + H+ [cytoplasm] => Iron (Fe2+) [mitochondrion] + H+ [mitochondrion]
   Note: TDV Lange H, 1999.

233. FORt2m
   Formate [mitochondrion] <=> Formate [cytoplasm]

234. Transport of Gd3, Mitochondrial
   Gd3 [cytoplasm] => Gd3 [mitochondrion]

235. L-glutamine transport via electroneutral transporter
   L-Glutamine [cytoplasm] => L-Glutamine [mitochondrion]
   Note: TV (6/7/2005) Study in rat liver (Soboll, 1991)

236. Glutamate semi-aldehyde transport, mitochondrial
   L-Glutamate 5-Semialdehyde [mitochondrion] <=> L-Glutamate 5-Semialdehyde [cytoplasm]
   Note: added during gap filling. No evidence found for such a reaction.

237. Transport of Glutaconate, Mitochondrial
   Glutaconate [mitochondrion] => Glutaconate [cytoplasm]
   Note: no evidence found for such reaction, but detected in urine (HMDB00620)

238. Glyoxylate transport, mitochondrial
   Glyoxylate [cytoplasm] <=> Glyoxylate [mitochondrion]

239. Glycine betaine transport via diffusion (mitochondria to cytosol)
   Glycine Betaine [mitochondrion] <=> Glycine Betaine [cytoplasm]

240. Glycerol 3 phosphate shuttle
   Glycerol 3-Phosphate [cytoplasm] => Glycerol 3-Phosphate [mitochondrion]

241. Glycolate transport, mitochondria
   Glycolate [mitochondrion] <=> Glycolate [cytoplasm]
   Note: Glycolic acid (or hydroxyacetic acid) is the smallest alpha-hydroxy acid (AHA). In its pure form, glycolic acid is a colorless crystalline solid. Due to its excellent capability to penetrate skin, glycolic acid finds applications in skin care products, most often as a chemical peel. Glycolic acid is also used for tattoo removal.

242. Glycerol transport
   Glycerol [cytoplasm] <=> Glycerol [mitochondrion]

243. Glycine passive transport to mitochondria
   Glycine [cytoplasm] <=> Glycine [mitochondrion]
   Note: TDV Biochim Biophys Acta. 1980 Jun 6;598(3):588-94

244. Hydrogen peroxide transport via diffusion, mitochondria
   Hydrogen Peroxide [cytoplasm] => Hydrogen Peroxide [mitochondrion]

245. Hydroxymethylglutaryl CoA reversible mitochondrial transport
   Hydroxymethylglutaryl Coenzyme A [cytoplasm] <=> Hydroxymethylglutaryl Coenzyme A [mitochondrion]

246. HMR 0166
   Pentanoyl Coenzyme A [cytoplasm] <=> Pentanoyl Coenzyme A [mitochondrion]

247. HMR 0172
   Heptanoyl Coenzyme A [cytoplasm] <=> Heptanoyl Coenzyme A [mitochondrion]

248. HMR 0178
   Nonanoyl Coenzyme A [cytoplasm] <=> Nonanoyl Coenzyme A [mitochondrion]

249. HMR 0182
   Decanoyl Coenzyme A (N-C10:0 Coenzyme A) [cytoplasm] <=> Decanoyl Coenzyme A (N-C10:0 Coenzyme A) [mitochondrion]

250. HMR 0185
   Undecanoyl Coenzyme A [cytoplasm] <=> Undecanoyl Coenzyme A [mitochondrion]

251. HMR 0587
   Cardiolipin [cytoplasm] <=> Cardiolipin [mitochondrion]

252. HMR 0962
   5(S)-Hydroperoxyeicosatetraenoic Acid [cytoplasm] <=> 5(S)-Hydroperoxyeicosatetraenoic Acid [mitochondrion]

253. HMR 1243
   20-COOH-10,11-Dihydro-Leukotriene B4 [cytoplasm] <=> 20-COOH-10,11-Dihydro-Leukotriene B4 [mitochondrion]

254. HMR 1284
   10,11-Dihydro-12-Epi-Leukotriene B4 [cytoplasm] <=> 10,11-Dihydro-12-Epi-Leukotriene B4 [mitochondrion]

255. Cholate Coenzyme A Ligase
   3Alpha,7Alpha,12Alpha-Trihydroxy-5Beta-Cholestanoate [cytoplasm] <=> 3Alpha,7Alpha,12Alpha-Trihydroxy-5Beta-Cholestanoate [mitochondrion]
   Genes: SLC27A5 or SLC27A2

256. Cholate Coenzyme A Ligase
   Cholate [mitochondrion] => Cholate [cytoplasm]
   Genes: SLC27A5 or SLC27A2

257. HMR 1744
   5Beta-Cholestan-3Alpha,7Alpha,12Alpha,24(S)-Tetrol [cytoplasm] => 5Beta-Cholestan-3Alpha,7Alpha,12Alpha,24(S)-Tetrol [mitochondrion]

258. HMR 1745
   5Beta-Cholestane-3Alpha,7Alpha,24-Triol [cytoplasm] => 5Beta-Cholestane-3Alpha,7Alpha,24-Triol [mitochondrion]

259. HMR 1752
   TetraHCA [mitochondrion] => TetraHCA [cytoplasm]

260. HMR 1753
   3,7,24THCA [mitochondrion] => 3,7,24THCA [cytoplasm]

261. HMR 1764
   27-Hydroxycholesterol [cytoplasm] <=> 27-Hydroxycholesterol [mitochondrion]

262. HMR 2127
   Calcitriol [cytoplasm] <=> Calcitriol [mitochondrion]

263. HMR 4266
   Nicotinamide Ribotide [cytoplasm] <=> Nicotinamide Ribotide [mitochondrion]

264. HMR_5101
   L-Glutamine [cytoplasm] + H+ [cytoplasm] => L-Glutamine [mitochondrion] + H+ [mitochondrion]

265. HMR_5420
   Iron (Fe2+) [cytoplasm] => Iron (Fe2+) [mitochondrion]
   Genes: SLC25A37 or SLC25A28

266. HMR 6408
   Dihydrolipoamide [cytoplasm] + H+ [cytoplasm] <=> Dihydrolipoamide [mitochondrion] + H+ [mitochondrion]

267. HMR 7757
   H+ [cytoplasm] + Succinyl Coenzyme A [cytoplasm] <=> H+ [mitochondrion] + Succinyl Coenzyme A [mitochondrion]
   Genes: DBI

268. HMR 7758
   Choloyl Coenzyme A [cytoplasm] + H+ [cytoplasm] <=> Choloyl Coenzyme A [mitochondrion] + H+ [mitochondrion]
   Genes: DBI

269. HMR 8505
   (S)-Lactaldehyde [cytoplasm] <=> (S)-Lactaldehyde [mitochondrion]

270. HMR 8510
   (R)-S-Lactoylglutathionate [cytoplasm] <=> (R)-S-Lactoylglutathionate [mitochondrion]

271. HMR_8562
   Indol-3-Ylacetaldehyde [cytoplasm] <=> Indol-3-Ylacetaldehyde [mitochondrion]

272. HMR 8776
   3-Hydroxypyruvate [cytoplasm] <=> 3-Hydroxypyruvate [mitochondrion]

273. HMR 9019
   Cytidine-5'-DIphosphate [cytoplasm] => Cytidine-5'-DIphosphate [mitochondrion]

274. HMR 9174
   Itaconic Acid [cytoplasm] <=> Itaconic Acid [mitochondrion]

275. HMR_9676
   Indole-3-Acetate [mitochondrion] <=> Indole-3-Acetate [cytoplasm]

276. Htmi
   H+ [mitochondrial intermembrane space] => H+ [mitochondrion]
   Genes: SLC25A14 or UCP3 or UCP2 or UCP1 or SLC25A27

277. Transport of Hexanoate (N-C6:0), Mitochondrial
   Hexanoate (N-C6:0) [mitochondrion] <=> Hexanoate (N-C6:0) [cytoplasm]
   Note: No evidence found for such reaction, added for resolving deadend

278. ILEt5m
   L-Isoleucine [cytoplasm] <=> L-Isoleucine [mitochondrion]

279. Transport of Isobutyrylglycine into Cytosol
   Isobutyrylglycine [mitochondrion] => Isobutyrylglycine [cytoplasm]
   Note: Following accumulation of acylcarnitines C5DC and C4, of 3-hydroxyglutaric acid and isobutyrylglycine in body fluids, sequence analysis in the GCDH gene revealed homozygosity for a missense mutation in exon 6, c.482G>A, p.Arg161Gln, which had been reported in GA (glutaric aciduria) 1 before. No evidence found for such reaction, but detected in urine (HMDB00730).

280. L lactate transport  mitochondrial
   H+ [cytoplasm] + (S)-Lactate [cytoplasm] => H+ [mitochondrion] + (S)-Lactate [mitochondrion]
   Genes: SLC16A1

281. Leucine mitochondrial transport
   L-Leucine [cytoplasm] <=> L-Leucine [mitochondrion]

282. Transport of Lipoamide, Mitochondrial
   H+ [mitochondrion] + Lipoamide [mitochondrion] <=> H+ [cytoplasm] + Lipoamide [cytoplasm]

283. Lysine mitochondrial transport via ornithine carrier
   H+ [mitochondrion] + L-Lysine [cytoplasm] <=> H+ [cytoplasm] + L-Lysine [mitochondrion]
   Genes: SLC25A2 or SLC25A15

284. 5,10-Methylenetetrahydrofolate transport from the cytosol to the mitochondria
   5,10-Methylenetetrahydrofolate [cytoplasm] <=> 5,10-Methylenetetrahydrofolate [mitochondrion]
   Note: taken from adipocyte model

285. Transport of Methylmalonate, Mitochondrial
   Methylmalonate [mitochondrion] <=> Methylmalonate [cytoplasm]
   Note: taken from adipocyte model

286. N-acetyl-L-aspartate transport (mitochondria to cytosol)
   N-Acetyl-L-Aspartate [mitochondrion] => N-Acetyl-L-Aspartate [cytoplasm]

287. Transport of N-Acetyl-L-Cysteine into Cytosol
   N-Acetyl-L-Cysteine [mitochondrion] <=> N-Acetyl-L-Cysteine [cytoplasm]
   Note: NAC (N-acetyl-L-cysteine), however, is a membrane-permeable cysteine precursor that does not require active transport and delivers cysteine to the cell in a unique way (Fig. 1) (Sen 1997). After free NAC enters a cell, it is rapidly hydrolyzed to release cysteine, a precursor of GSH. GSH is synthesized by the coactions of c-glutamylcysteine synthetase and GSH synthetase. The synthesis of GSH is limited by the availability of substrates

288. Transport of Acetyl-Vanilalanine
   N-Acetylvanilalanine [mitochondrion] => N-Acetylvanilalanine [cytoplasm]
   Note: Aromatic l-aminoacid decarboxylase (AADC) deficiency is a neurotransmitter defect leading to a combined deficiency of catecholamines and serotonin. Patients are usually detected in infancy due to developmental delay, hypotonia, and extrapyramidal movements. Diagnosis is based on an abnormal neurotransmitter metabolite profile in CSF and reduced AADC activity in plasma. An elevation of vanillactic acid (VLA) has been described as the only abnormality detected in organic acid analysis (OA) of urine. We report a patient who presented in the neonatal period with lethargy, hypotonia, metabolic acid